23974 (SBRG/Pseudomonas_putida_GEMs): Pyrimidine catabolism
Organism: an organism or community that the file does not name
5 reactions and 4 genes.
The model file names no subsystems; reactions are grouped by the subsystem or pathway that their identifiers have in BiGG, VMH, KEGG or MetaCyc, so a group may be only a fragment of its pathway.

1. dihydropyrimidinase 5 6 dihydrouracil (DHPM1), EC 3.5.2.2
   5,6-dihydrouracil + H2O -> N-Carbamoyl-beta-alanine + H+  (cytosol)
   Genes: PP_4036

2. b ureidopropionase (UPPN), EC 3.5.1.6
   N-Carbamoyl-beta-alanine + H2O + 2 H+ -> Beta-Alanine + CO2 + Ammonium  (cytosol)
   Genes: PP_4034

3. dihydropyrimidinase dihydrothymine (DHPM2), EC 3.5.2.2
   5,6-Dihydrothymine + H2O -> 3-Ureidoisobutyrate + H+  (cytosol)
   Genes: PP_4036

4. dihydrouracil dehydrogenase NADP (DURAD), EC 1.3.1.2
   5,6-dihydrouracil + Nicotinamide adenine dinucleotide phosphate <-> H+ + Nicotinamide adenine dinucleotide phosphate - reduced + Uracil  (cytosol)
   Genes: PP_4038 and PP_4037

5. dihydrothymin dehydrogenase NADP (DURAD2), EC 1.3.1.2
   5,6-Dihydrothymine + Nicotinamide adenine dinucleotide phosphate <-> H+ + Nicotinamide adenine dinucleotide phosphate - reduced + Thymine  (cytosol)
   Genes: PP_4038 and PP_4037

Genes: PP_4036, PP_4038, PP_4037, PP_4034